Path2Models BMID000000141482: Pantothenate and CoA biosynthesis
Organism: Chlamydia trachomatis (strain L2c)
7 reactions and 5 genes.
The model assigns no subsystems; reactions are grouped by the KEGG pathway of their KEGG reaction, so a group may be only a fragment of its pathway. Arrows are two-way because the pipeline did not curate directions.

reaction | equation | compartment | EC | gene rule | PMID
ATP:dephospho-CoA 3'-phosphotransferase | H(+) + CoA + ADP ⇌ ATP + 3'-dephospho-CoA(2-) | intracellular | 2.7.1.24 | CTL2C_342 or MetaCyc_GJU4_522_MONOMER | -
ATP:pantetheine-4'-phosphate adenylyltransferase | H(+) + ATP + D-pantetheine 4'-phosphate ⇌ diphosphate(3-) + 3'-dephospho-CoA(2-) | intracellular | 2.7.7.3 | MetaCyc_GJU4_522_MONOMER | -
(R)-4'-Phosphopantothenate:L-cysteine ligase | (R)-4'-phosphopantothenate + L-cysteine zwitterion + CTP(3-) ⇌ H(+) + diphosphate(3-) + CMP + N-[(R)-4-phosphonatopantothenoyl]-L-cysteinate | intracellular | 6.3.2.5 | - | -
N-[(R)-4'-Phosphopantothenoyl]-L-cysteine carboxy-lyase | H(+) + N-[(R)-4-phosphonatopantothenoyl]-L-cysteinate ⇌ CO(2) + D-pantetheine 4'-phosphate | intracellular | 4.1.1.36 | - | -
[Acyl-carrier-protein] 4'-pantetheine-phosphohydrolase | H2O + holo-[acyl-carrier protein] ⇌ apo-[acyl-carrier protein] + D-pantetheine 4'-phosphate | intracellular | 3.1.4.14 | - | -
CoA:apo-[acyl-carrier-protein] pantetheinephosphotransferase | CoA + apo-[acyl-carrier protein] ⇌ adenosine 3',5'-bisphosphate + holo-[acyl-carrier protein] | intracellular | 2.7.8.-, 2.7.8.7 | CTL2C_734 or MetaCyc_GJU4_104_MONOMER | -
L-Valine:2-oxoglutarate aminotransferase | 3-methyl-2-oxobutanoate + L-glutamate ⇌ L-valine zwitterion + 2-oxoglutarate | intracellular | 2.6.1.42, 2.6.1.6 | CTL2C_412 | -

Genes: CTL2C_342, MetaCyc_GJU4_522_MONOMER, CTL2C_734, MetaCyc_GJU4_104_MONOMER, CTL2C_412